AGORA2 Salmonella enterica subsp enterica serovar Montevideo str 609460: Reactions with no subsystem
Organism: Salmonella enterica subsp enterica serovar Montevideo str 609460
34 reactions and 23 genes.

reaction | equation | compartment | EC | gene rule | PMID
ATP synthase (four protons for one ATP), periplasmatic | ADP [cytosol] + 4 H+ [periplasm] + phosphate [cytosol] => ATP [cytosol] + H2O [cytosol] + 3 H+ [cytosol] | several | - | - | -
cytochrome oxidase bd (ubiquinol-8: 2 protons), periplasmatic | 2 H+ [cytosol] + 0.5 O2 [cytosol] + Ubiquinol-8 [cytosol] => H2O [cytosol] + 2 H+ [periplasm] + Ubiquinone-8 [cytosol] | several | - | - | -
formate dehydrogenase (quinone-8: 2 protons), periplasmatic | Formate [cytosol] + 3 H+ [cytosol] + Ubiquinone-8 [cytosol] => CO2 [cytosol] + 2 H+ [periplasm] + Ubiquinol-8 [cytosol] | several | - | - | -
Fe2 NAD oxidoreductase | 2 Fe2+ + H+ + NAD+ <=> 2 Fe3+ + NADH | cytosol | - | SEEM460_RS38470 | -
bio1 | 0.0079397 10-Formyltetrahydrofolate + 0.0079397 2-Demethylmenaquinone 8 + 0.0079397 5-Methyltetrahydrofolate + 0.0079397 acyl carrier protein + 0.0018061 Peptidoglycan polymer (n subunits) + 0.0079397 Adenosylcobalamin + 0.26756 L-alanine + 0.0079397 S-Adenosyl-L-methionine + 0.1934 L-arginine + 0.14833 L-asparagine + 0.14833 L-aspartate + 41.2914 ATP + 0.0079397 calcium(2+) + 0.0079397 Chloride + 0.0085871 cardiolipin (tetraoctadecanoyl, n-C18:0) + 0.0085871 cardiolipin (14-methyl-hexadecanoyl, anteiso-C17) + 0.0085871 cardiolipin (15-methyl-hexadecanoyl, iso-C17) + 0.0079397 CoA + 0.0079397 Co2+ + 0.025039 core oligosaccharide lipid A + 0.026124 CTP + 0.0079397 Cu2+ + 0.056954 L-cysteine + 0.012845 dATP + 0.014028 dCTP + 0.014028 dGTP + DNA replication + 0.012845 dTTP + 0.0079397 FAD + 0.0079397 Fe2+ + 0.0079397 Fe3+ + 0.261 L-glutamine + 0.261 L-glutamate + 0.40933 Glycine + 0.0079397 Reduced glutathione + 0.042403 GTP + 41.257 H+ + 0.081948 L-histidine + 0.27043 L-isoleucine + 0.0079397 potassium + 0.02504 KDO(2)-lipid IV(A) with laurate + 0.34746 L-leucine + 0.3237 L-lysine + 0.1135 L-methionine + 0.0079397 magnesium + 0.0079397 Mn2+ + 0.0079397 Menaquinone 8 + 0.0079397 NAD+ + 0.0079397 NADP+ + 0.0085871 phosphatidylethanolamine (dioctadecanoyl, n-C18:0) + 0.0085871 Phosphatidylethanolamine (14-methyl-hexadecanoyl, anteiso-C17) + 0.0085871 Phosphatidylethanolamine (15-methyl-hexadecanoyl, iso-C17) + 0.0085871 Phosphatidylglycerol (dioctadecanoyl, n-C18:0) + 0.0085871 Phosphatidylglycerol (14-methyl-hexadecanoyl, anteiso-C17) + 0.0085871 Phosphatidylglycerol (15-methyl-hexadecanoyl, iso-C17) + 0.17619 L-phenylalanine + 0.0079397 Protoheme + 0.16103 L-proline + Protein biosynthesis + 0.0079397 Putrescine + 0.0079397 Pyridoxal 5-phosphate + 0.0079397 Ubiquinone-8 + 0.0079397 Riboflavin + RNA transcription + 0.21675 L-serine + 0.0079397 Siroheme + 0.0079397 sulfate + 0.0079397 Spermidine + 0.0079397 5,6,7,8-Tetrahydrofolate + 0.0079397 Thiamine diphosphate + 0.18684 L-threonine + 0.054496 L-tryptophan + 0.11104 L-tyrosine + 0.0018061 Undecaprenyl diphosphate + 0.028225 UTP + 0.30772 L-valine + 0.0079397 Zinc => 0.0072242 Peptidoglycan polymer (n-1 subunits) + 41.257 ADP + 0.0079397 apoprotein + Produced biomass + 0.0079397 Cobinamide + 0.0079397 5,6-Dimethylbenzimidazole + 45.354 H2O + 41.2491 phosphate + 0.18489 Diphosphate | cytosol | - | - | -
flavin reductase (NAD) | H+ + NADH + Riboflavin => NAD+ + Reduced riboflavin | cytosol | 1.5.1.36, 1.5.1.41 | SEEM460_RS29395 | -
frdo | Reduced ferredoxin + NADP+ => Oxidized ferredoxin + H+ + NADPH | cytosol | 1.18.1.2 | SEEM460_RS45070 or WP_000796304.1 | -
hydrogenase (ubiquinone-8: 2 protons), periplasmatic | Hydrogen [cytosol] + 2 H+ [cytosol] + Ubiquinone-8 [cytosol] => 2 H+ [periplasm] + Ubiquinol-8 [cytosol] | several | - | - | -
NADH dehydrogenase (ubiquinone-8 ) | H+ + NADH + Ubiquinone-8 => NAD+ + Ubiquinol-8 | cytosol | 1.6.5.3 | WP_000211053.1 or SEEM460_RS36925 | -
NADH dehydrogenase (ubiquinone-8 & 3.5 protons), periplasmatic | 4.5 H+ [cytosol] + NADH [cytosol] + Ubiquinone-8 [cytosol] => 3.5 H+ [periplasm] + NAD+ [cytosol] + Ubiquinol-8 [cytosol] | several | - | - | -
Nitrate reductase (Ubiquinol-8), periplasmatic | 2 H+ [cytosol] + Nitrate [cytosol] + Ubiquinol-8 [cytosol] => H2O [cytosol] + 2 H+ [periplasm] + Nitrite [cytosol] + Ubiquinone-8 [cytosol] | several | - | - | -
nitrite Reductase (NADH) | 5 H+ + 3 NADH + Nitrite => 2 H2O + 3 NAD+ + Ammonium | cytosol | 1.7.1.15 | 859198.4.300_50.peg | -
Nitrite reductase (NADP) | 5 H+ + 3 NADPH + Nitrite => 2 H2O + 3 NADP+ + Ammonium | cytosol | 1.7.1.4 | 859198.4.300_50.peg | -
Cytochrome c nitrite reductase | 6 Ferricytochrome c + 2 H2O + Ammonium <=> 6 Ferrocytochrome C + 8 H+ + Nitrite | cytosol | 1.7.2.2 | SEEM460_RS41395 | -
Respiratory nitrate reductase, periplasmic (Ubiquinol), periplasmatic | Nitrate [periplasm] + Ubiquinol-8 [cytosol] => H2O [periplasm] + Nitrite [periplasm] + Ubiquinone-8 [cytosol] | several | - | - | -
Ammonia-forming cytochrome c nitrite reductase, periplasmic (Menaquinol), periplasmatic | 2 H+ [periplasm] + 3 Menaquinol 8 [cytosol] + Nitrite [periplasm] => 2 H2O [periplasm] + 3 Menaquinone 8 [cytosol] + Ammonium [periplasm] | several | - | - | -
Hydrogenase (menaquinone8: 2 protons), periplasmatic | Hydrogen [cytosol] + 2 H+ [cytosol] + Menaquinone 8 [cytosol] => 2 H+ [periplasm] + Menaquinol 8 [cytosol] | several | - | - | -
Cytochrome oxidase, proton pump (Menaquinol), periplasmatic | 4 H+ [cytosol] + Menaquinol 8 [cytosol] + 0.5 O2 [cytosol] => H2O [cytosol] + 4 H+ [periplasm] + Menaquinone 8 [cytosol] | several | - | - | -
NADH dehydrogenase (menaquinone-8 & 0 protons) | H+ + Menaquinone 8 + NADH => Menaquinol 8 + NAD+ | cytosol | 1.6.5.3 | WP_000211053.1 or SEEM460_RS36925 | -
cytochrome oxidase bd (menaquinol-8: 2 protons), periplasmatic | 2 H+ [cytosol] + Menaquinol 8 [cytosol] + 0.5 O2 [cytosol] => H2O [cytosol] + 2 H+ [periplasm] + Menaquinone 8 [cytosol] | several | - | - | -
Dimethyl sulfoxide reductase (Menaquinol 8) | Dimethyl sulfoxide + Menaquinol 8 => Dimethyl sulfide + H2O + Menaquinone 8 | cytosol | 1.8.5.3 | (SEEM460_RS26225 or SEEM460_RS41250 or SEEM460_RS34820) and (SEEM460_RS26235 or SEEM460_RS41260 or SEEM460_RS38005) and (SEEM460_RS41255 or SEEM460_RS26230) | -
Dimethyl sulfoxide reductase (Menaquinol), periplasmatic | Dimethyl sulfoxide [periplasm] + Menaquinol 8 [cytosol] => Dimethyl sulfide [periplasm] + H2O [periplasm] + Menaquinone 8 [cytosol] | several | - | - | -
Nitrate reductase (Menaquinol-8), periplasmatic | 2 H+ [cytosol] + Menaquinol 8 [cytosol] + Nitrate [cytosol] => H2O [cytosol] + 2 H+ [periplasm] + Menaquinone 8 [cytosol] + Nitrite [cytosol] | several | - | - | -
Respiratory nitrate reductase, periplasmic (Menaquinol), periplasmatic | Menaquinol 8 [cytosol] + Nitrate [periplasm] => H2O [periplasm] + Menaquinone 8 [cytosol] + Nitrite [periplasm] | several | - | - | -
Ammonia-forming cytochrome c nitrite reductase, periplasmic (Ubiquinol), periplasmatic | 2 H+ [periplasm] + Nitrite [periplasm] + 3 Ubiquinol-8 [cytosol] => 2 H2O [periplasm] + Ammonium [periplasm] + 3 Ubiquinone-8 [cytosol] | several | - | - | -
Trimethylamine N-oxide reductase (menaquinol 8) | H+ + Menaquinol 8 + Trimethylamine N-oxide => H2O + Menaquinone 8 + trimethylamine | cytosol | 1.6.6.9 | (SEEM460_RS41255 or SEEM460_RS26230) and (SEEM460_RS41260 or SEEM460_RS26235 or SEEM460_RS38005) and (SEEM460_RS26225 or SEEM460_RS41250 or SEEM460_RS34820) | -
Trimethylamine N-oxide reductase menaquinol 8 (extracellular) irreversible, periplasmatic | H+ [periplasm] + Menaquinol 8 [cytosol] + Trimethylamine N-oxide [periplasm] => H2O [periplasm] + Menaquinone 8 [cytosol] + trimethylamine [periplasm] | several | - | - | -
Trimethylamine N-oxide reductase demethylmenaquinol 8 (extracellular), periplasmatic | 2-Demethylmenaquinol 8 [cytosol] + H+ [periplasm] + Trimethylamine N-oxide [periplasm] <=> 2-Demethylmenaquinone 8 [cytosol] + H2O [periplasm] + trimethylamine [periplasm] | several | - | - | -
Hydrogenase (Demethylmenaquinone-8: 2 protons) | 2-Demethylmenaquinone 8 + Hydrogen => 2-Demethylmenaquinol 8 | cytosol | 1.12.99.6 | (SEEM460_RS36005 or SEEM460_RS26785 or SEEM460_RS25955) and (SEEM460_RS25950 or SEEM460_RS26790 or SEEM460_RS35990) | -
Dimethyl sulfoxide reductase (Demethylmenaquinol 8) | 2-Demethylmenaquinol 8 + Dimethyl sulfoxide => 2-Demethylmenaquinone 8 + Dimethyl sulfide + H2O | cytosol | 1.8.5.3 | (SEEM460_RS26225 or SEEM460_RS41250 or SEEM460_RS34820) and (SEEM460_RS38005 or SEEM460_RS41260 or SEEM460_RS26235) and (SEEM460_RS41255 or SEEM460_RS26230) | -
NADH dehydrogenase (demethylmenaquinone-8 & 0 protons) | 2-Demethylmenaquinone 8 + H+ + NADH => 2-Demethylmenaquinol 8 + NAD+ | cytosol | 1.6.5.3 | WP_000211053.1 or SEEM460_RS36925 | -
Dimethyl sulfoxide reductase (2-demethylmenaquinone), periplasmatic | 2-Demethylmenaquinol 8 [cytosol] + Dimethyl sulfoxide [periplasm] => 2-Demethylmenaquinone 8 [cytosol] + Dimethyl sulfide [periplasm] + H2O [periplasm] | several | - | - | -
Trimethylamine N-oxide reductase (demethylmenaquinol 8) | 2-Demethylmenaquinol 8 + H+ + Trimethylamine N-oxide => 2-Demethylmenaquinone 8 + H2O + trimethylamine | cytosol | 1.6.6.9 | (SEEM460_RS41250 or SEEM460_RS34820 or SEEM460_RS26225) and (SEEM460_RS41255 or SEEM460_RS26230) and (SEEM460_RS38005 or SEEM460_RS41260 or SEEM460_RS26235) | -
sn-glycerol 3-phosphate:quinone oxidoreductase | Glycerol 3-phosphate + Chinone <=> Dihydroxyacetone phosphate + Hydroquinone | cytosol | - | WP_000448178.1 | -